One subsystem of modelGb8_bin50 (Angione-Lab/XTREAM-WP2-metabolic-modelling), a genome-scale metabolic model of an organism or community that the file does not name: 4 reactions.
The model file names no subsystems; reactions are grouped by the subsystem or pathway that their identifiers have in BiGG, VMH, KEGG or MetaCyc, so a group may be only a fragment of its pathway.

reaction | equation | compartment | EC | gene rule | PMID
Hydroxymethylglutaryl CoA reductase | CoA + R Mevalonate + 2 NADP+ <-> 2 H+ + Hydroxymethylglutaryl CoA + 2 NADPH | cytosol | 1.1.1.34 | - | -
Mevalonate kinase  atp | ATP + R Mevalonate -> R 5 Phosphomevalonate + ADP + H+ | cytosol | 2.7.1.36 | - | -
Phosphomevalonate kinase | R 5 Phosphomevalonate + ATP -> R 5 Diphosphomevalonate + ADP | cytosol | 2.7.4.2 | - | -
Diphosphomevalonate decarboxylase | R 5 Diphosphomevalonate + ATP -> ADP + CO2 + Isopentenyl diphosphate + Phosphate | cytosol | 4.1.1.33 | - | -

Subsystem: Sterol Biosynthesis